Cardiolipin Biosynthesis CL(a-13:0/i-12:0/a-13:0/a-25:0) (SMP0045280, PW046185)

Organism: Homo sapiens
Category: Metabolite Pathway / Disease

Reactions and transport:
1. NADH + Dihydroxyacetone phosphate + Hydrogen Ion => NAD + Glycerol 3-phosphate; catalysed by Glycerol-3-phosphate dehydrogenase [NAD(+)], cytoplasmic (GPD1)
2. Anteisotridecanoyl-CoA + Glycerol 3-phosphate => Coenzyme A + LPA(a-13:0/0:0); catalysed by Glycerol-3-phosphate acyltransferase 1, mitochondrial (GPAM)
3. Isododecanoyl-CoA + LPA(a-13:0/0:0) => Coenzyme A + PA(a-13:0/i-12:0); catalysed by 1-acyl-sn-glycerol-3-phosphate acyltransferase epsilon (AGPAT5)
4. PA(a-13:0/i-12:0) + Cytidine triphosphate => CDP-DG(a-13:0/i-12:0) + Pyrophosphate; catalysed by Phosphatidate cytidylyltransferase 2 (CDS2); EC 2.7.7.41
5. CDP-DG(a-13:0/i-12:0) + Glycerol 3-phosphate => Cytidine monophosphate + PGP(a-13:0/i-12:0); catalysed by CDP-diacylglycerol--glycerol-3-phosphate 3-phosphatidyltransferase, mitochondrial (PGS1); EC 2.7.8.5
6. Water + PGP(a-13:0/i-12:0) => PG(a-13:0/i-12:0) + Phosphate; catalysed by Phosphatidylglycerophosphatase and protein-tyrosine phosphatase 1 (PTPMT1)
7. CDP-DG(a-13:0/a-25:0) + PG(a-13:0/i-12:0) => Cytidine monophosphate + CL(a-13:0/i-12:0/a-13:0/a-25:0); catalysed by Cardiolipin synthase (CRLS1)

Linked pathways:
Glycolysis via Dihydroxyacetone phosphate

Proteins:
Phosphatidate cytidylyltransferase 2 (CDS2, O95674); Cardiolipin synthase (CRLS1, Q9UJA2); CDP-diacylglycerol--glycerol-3-phosphate 3-phosphatidyltransferase, mitochondrial (PGS1, Q32NB8); Glycerol-3-phosphate acyltransferase 1, mitochondrial (GPAM, Q9HCL2); Glycerol-3-phosphate dehydrogenase [NAD(+)], cytoplasmic (GPD1, P21695); Phosphatidylglycerophosphatase and protein-tyrosine phosphatase 1 (PTPMT1, Q8WUK0); 1-acyl-sn-glycerol-3-phosphate acyltransferase epsilon (AGPAT5, Q9NUQ2)

Metabolites:
Anteisotridecanoyl-CoA; CDP-DG(a-13:0/a-25:0); CDP-DG(a-13:0/i-12:0); CL(a-13:0/i-12:0/a-13:0/a-25:0); Coenzyme A; Cytidine monophosphate; Cytidine triphosphate; Dihydroxyacetone phosphate; Glycerol 3-phosphate; Hydrogen Ion; Isododecanoyl-CoA; LPA(a-13:0/0:0); NAD; NADH; PA(a-13:0/i-12:0); PG(a-13:0/i-12:0); PGP(a-13:0/i-12:0); Phosphate; Pyrophosphate; Water

Summary:
Cardiolipin (CL) is an important component of the inner mitochondrial membrane where it constitutes about 20% of the total lipid composition. It is essential for the optimal function of numerous enzymes that are involved in mitochondrial energy metabolism. (Wikipedia) Cardiolipin biosynthesis occurs mainly in the mitochondria, but there also exists an alternative synthesis route for CDP-diacylglycerol that takes place in the endoplasmic reticulum. This second route may supplement this pathway. All membrane-localized enzymes are coloured dark green in the image. First, dihydroxyacetone phosphate (or glycerone phosphate) from glycolysis is used by the cytosolic enzyme glycerol-3-phosphate dehydrogenase [NAD(+)] to synthesize sn-glycerol 3-phosphate. Second, the mitochondrial outer membrane enzyme glycerol-3-phosphate acyltransferase esterifies an acyl-group to the sn-1 position of sn-glycerol 3-phosphate to form 1-acyl-sn-glycerol 3-phosphate (lysophosphatidic acid or LPA). Third, the enzyme 1-acyl-sn-glycerol-3-phosphate acyltransferase converts LPA into phosphatidic acid (PA or 1,2-diacyl-sn-glycerol 3-phosphate) by esterifying an acyl-group to the sn-2 position of the glycerol backbone. PA is then transferred to the inner mitochondrial membrane to continue cardiolipin synthesis. Fourth, magnesium-dependent phosphatidate cytidylyltransferase catalyzes the conversion of PA into CDP-diacylglycerol. Fifth, CDP-diacylglycerol--glycerol-3-phosphate 3-phosphatidyltransferase synthesizes phosphatidylglycerophosphate (PGP). Sixth, phosphatidylglycerophosphatase and protein-tyrosine phosphatase dephosphorylates PGP to form phosphatidylglycerol (PG). Last, cardiolipin synthase catalyzes the synthesis of cardiolipin by transferring a phosphatidyl group from a second CDP-diacylglycerol to PG. It requires a divalent metal cation cofactor. Newly synthesized cardiolipins undergo remodeling, a process carried out by the enzyme tafazzin. A mutated tafazzin gene disrupts this post-synthetic remodeling and causes Barth syndrome (BTHS), an X-linked human disease (PMID: 16973164). BTHS patients seem to lack acyl specificity and consequently, many potential cardiolipin species can exist (PMID: 16226238).

References:
PMID 16678169, PMID 21173190, PMID 22409430, PMID 18238778, PMID 16460752, PMID 24549054, PMID 7772607, PMID 14702039, PMID 17974005